Pyrimidine metabolism in an organism or community that the file does not name
Subsystem of SRR9275431.asm1 (Gibbons-Lab/2021_microbiome_course_data), a genome-scale metabolic model of an organism or community that the file does not name. It holds 21 reactions and 7 genes.
The model file names no subsystems; reactions are grouped by the subsystem or pathway that their identifiers have in BiGG, VMH, KEGG or MetaCyc, so a group may be only a fragment of its pathway.

1. DATP:uridine 5'-phosphotransferase, EC 2.7.1.48
   DATP + Uridine -> DADP + H+ + UMP  (cytosol)
   Genes: k141_71_87

2. DCMP deaminase, EC 3.5.4.12
   DCMP + H2O + H+ -> DUMP + Ammonium  (cytosol)
   Genes: k141_2_63 or k141_80_38

3. DGTP:uridine 5'-phosphotransferase, EC 2.7.1.48
   DGTP + Uridine -> DGDP + H+ + UMP  (cytosol)
   Genes: k141_71_87

4. Dihydropyrimidinase, EC 3.5.2.2
   5,6-dihydrouracil + H2O -> N-Carbamoyl-beta-alanine + H+  (cytosol)

5. Beta-ureidopropionase, EC 3.5.1.6
   N-Carbamoyl-beta-alanine + H2O + 2 H+ -> Beta-Alanine + CO2 + Ammonium  (cytosol)
   Genes: k141_79_53

6. DTTP:uridine 5'-phosphotransferase, EC 2.7.1.48
   DTTP + Uridine -> DTDP + H+ + UMP  (cytosol)
   Genes: k141_71_87

7. Pyrimidine-nucleoside phosphorylase (cytosine), EC 2.4.2.2
   Cytosine + Alpha-D-Ribose 1-phosphate <-> Cytidine + Phosphate  (cytosol)

8. DATP:cytidine 5'-phosphotransferase, EC 2.7.1.48
   Cytidine + DATP -> CMP + DADP + H+  (cytosol)
   Genes: k141_71_87

9. DCTP:cytidine 5'-phosphotransferase, EC 2.7.1.48
   Cytidine + DCTP -> CMP + DCDP + H+  (cytosol)
   Genes: k141_71_87

10. DGTP:cytidine 5'-phosphotransferase, EC 2.7.1.48
   Cytidine + DGTP -> CMP + DGDP + H+  (cytosol)
   Genes: k141_71_87

11. DTTP:cytidine 5'-phosphotransferase, EC 2.7.1.48
   Cytidine + DTTP -> CMP + DTDP + H+  (cytosol)
   Genes: k141_71_87

12. DUTP:cytidine 5'-phosphotransferase, EC 2.7.1.48
   Cytidine + DUTP <-> CMP + DUDP + H+  (cytosol)
   Genes: k141_71_87

13. ITP:cytidine 5'-phosphotransferase, EC 2.7.1.48
   Cytidine + ITP -> CMP + H+ + IDP  (cytosol)
   Genes: k141_33_162 or k141_71_87

14. Pyruvate kinase(5), EC 2.7.1.40
   H+ + IDP + Phosphoenolpyruvate -> ITP + Pyruvate  (cytosol)
   Genes: k141_127_132

15. Uridine kinase (ITP:Uridine), EC 2.7.1.48
   ITP + Uridine -> H+ + IDP + UMP  (cytosol)
   Genes: k141_33_162 or k141_71_87

16. UTP:cytidine 5'-phosphotransferase, EC 2.7.1.48
   Cytidine + UTP -> CMP + H+ + UDP  (cytosol)
   Genes: k141_71_87

17. RNTR3_2
   CTP + Reduced FMN -> DCTP + FMN C17H19N4O9P + H2O  (cytosol)
   Genes: k141_94_12

18. DCTP:uridine 5'-phosphotransferase, EC 2.7.1.48
   DCTP + Uridine -> DCDP + H+ + UMP  (cytosol)
   Genes: k141_71_87

19. RNTR4_2
   Reduced FMN + UTP -> DUTP + FMN C17H19N4O9P + H2O  (cytosol)
   Genes: k141_94_12

20. DUTP:uridine 5'-phosphotransferase, EC 2.7.1.48
   DUTP + Uridine -> DUDP + H+ + UMP  (cytosol)
   Genes: k141_71_87

21. UTP:uridine 5'-phosphotransferase, EC 2.7.1.48
   Uridine + UTP -> H+ + UDP + UMP  (cytosol)
   Genes: k141_71_87